P3_F11 (Mvgnu/glyclact): ATP-driven transport
Organism: an organism or community that the file does not name
11 reactions and 12 genes.
The model file names no subsystems; reactions are grouped by the subsystem or pathway that their identifiers have in BiGG, VMH, KEGG or MetaCyc, so a group may be only a fragment of its pathway.

1. L-arginine transport via ABC system (ARGabc), EC 3.6.3.21
   L-Arginine [extracellular space] + ATP [cytosol] + H2O [cytosol] => ADP [cytosol] + L-Arginine [cytosol] + H+ [cytosol] + Phosphate [cytosol]
   Genes: GDKLPKPP_02283 or GDKLPKPP_02564 or GDKLPKPP_02565 or GDKLPKPP_02657 or GDKLPKPP_02940 or (GDKLPKPP_01527 and GDKLPKPP_01528 and GDKLPKPP_01529)
   Rhea 29879, 29880; MetaNetX MNXR95952

2. L-asparagine transport via ABC system (ASNabc)
   L-Asparagine [extracellular space] + ATP [cytosol] + H2O [cytosol] => ADP [cytosol] + L-Asparagine [cytosol] + H+ [cytosol] + Phosphate [cytosol]
   Genes: GDKLPKPP_02283 or GDKLPKPP_02564 or GDKLPKPP_02565 or GDKLPKPP_02657
   MetaNetX MNXR96065

3. Glycine transport via ABC system (GLYabc)
   ATP [cytosol] + Glycine [extracellular space] + H2O [cytosol] => ADP [cytosol] + Glycine [cytosol] + H+ [cytosol] + Phosphate [cytosol]
   Genes: GDKLPKPP_02283 or GDKLPKPP_02564 or GDKLPKPP_02565 or GDKLPKPP_02657
   MetaNetX MNXR100367

4. L-lysine transport via ABC system (LYSabc), EC 3.6.3.21
   ATP [cytosol] + H2O [cytosol] + L-Lysine [extracellular space] => ADP [cytosol] + H+ [cytosol] + L-Lysine [cytosol] + Phosphate [cytosol]
   Genes: GDKLPKPP_02283 or GDKLPKPP_02564 or GDKLPKPP_02565 or GDKLPKPP_02657
   Rhea 29887, 29888; MetaNetX MNXR101265

5. NAabc
   ATP [cytosol] + H2O [cytosol] + Sodium [extracellular space] => ADP [cytosol] + H+ [cytosol] + Sodium [cytosol] + Phosphate [cytosol]
   Genes: GDKLPKPP_01294

6. NO3abc
   ATP [cytosol] + H2O [cytosol] + Nitrate [extracellular space] => ADP [cytosol] + H+ [cytosol] + Nitrate [cytosol] + Phosphate [cytosol]
   Genes: GDKLPKPP_00941 or (GDKLPKPP_00942 and GDKLPKPP_00943)

7. PHEabc
   ATP [cytosol] + H2O [cytosol] + L-Phenylalanine [extracellular space] => ADP [cytosol] + H+ [cytosol] + L-Phenylalanine [cytosol] + Phosphate [cytosol]
   Genes: GDKLPKPP_02283 or GDKLPKPP_02564 or GDKLPKPP_02565 or GDKLPKPP_02657

8. L-serine transport via ABC system (SERabc)
   ATP [cytosol] + H2O [cytosol] + L-Serine [extracellular space] => ADP [cytosol] + H+ [cytosol] + Phosphate [cytosol] + L-Serine [cytosol]
   Genes: GDKLPKPP_02283 or GDKLPKPP_02564 or GDKLPKPP_02565 or GDKLPKPP_02657
   MetaNetX MNXR104351

9. L-threonine transport via ABC system (THRabc)
   ATP [cytosol] + H2O [cytosol] + L-Threonine [extracellular space] => ADP [cytosol] + H+ [cytosol] + Phosphate [cytosol] + L-Threonine [cytosol]
   Genes: GDKLPKPP_02283 or GDKLPKPP_02564 or GDKLPKPP_02565 or GDKLPKPP_02657
   MetaNetX MNXR104849

10. TRPabc
   ATP [cytosol] + H2O [cytosol] + L-Tryptophan [extracellular space] => ADP [cytosol] + H+ [cytosol] + Phosphate [cytosol] + L-Tryptophan [cytosol]
   Genes: GDKLPKPP_02283 or GDKLPKPP_02564 or GDKLPKPP_02565 or GDKLPKPP_02657

11. TYRabc
   ATP [cytosol] + H2O [cytosol] + L-Tyrosine [extracellular space] => ADP [cytosol] + H+ [cytosol] + Phosphate [cytosol] + L-Tyrosine [cytosol]
   Genes: GDKLPKPP_02283 or GDKLPKPP_02564 or GDKLPKPP_02565 or GDKLPKPP_02657

Genes: GDKLPKPP_02283, GDKLPKPP_02564, GDKLPKPP_02565, GDKLPKPP_02657, GDKLPKPP_02940, GDKLPKPP_01527, GDKLPKPP_01528, GDKLPKPP_01529, GDKLPKPP_01294, GDKLPKPP_00941, GDKLPKPP_00942, GDKLPKPP_00943